Lactococcus_lactis_subsp._lactis_Il1403_SEED_model (yw595/SEED): Folate biosynthesis
Organism: Lactococcus lactis subsp. lactis Il1403
5 reactions and 4 genes.
The model file names no subsystems; reactions are grouped by the subsystem or pathway that their identifiers have in BiGG, VMH, KEGG or MetaCyc, so a group may be only a fragment of its pathway.

1. 2-Amino-4-hydroxy-6-(erythro-1,2,3-trihydroxypropyl) (rxn03167_2), EC 3.1.3.1
   3 H2O + 7,8-Dihydroneopterin 3'-triphosphate => 3 Phosphate + 3 H+ + Dihydroneopterin  (cytosol)
   Genes: unknown gene

2. 2-Amino-4-hydroxy-6-(D-erythro-1,2,3-trihydroxypropyl)-7,8- (rxn02504_2), EC 4.1.2.25
   Dihydroneopterin <=> Glycolaldehyde + 6-hydroxymethyl dihydropterin  (cytosol)
   Genes: peg.1187

3. ATP:2-amino-4-hydroxy-6-hydroxymethyl-7,8-dihydropteridine (rxn02503_2), EC 2.7.6.3
   ATP + 6-hydroxymethyl dihydropterin <=> AMP + 2-Amino-4-hydroxy-6-hydroxymethyl-7-8-dihydropteridinediphosphate  (cytosol)
   Genes: peg.1188

4. 2-Amino-4-hydroxy-6-hydroxymethyl-7,8-dihydropteridine- (rxn02201_2), EC 2.5.1.15
   ABEE + 2-Amino-4-hydroxy-6-hydroxymethyl-7-8-dihydropteridinediphosphate => PPi + Dihydropteroate  (cytosol)
   Genes: peg.1189

5. 7,8-dihydropteroate:L-glutamate ligase (ADP-forming) (rxn01603_2), EC 6.3.2.17
   ATP + L-Glutamate + Dihydropteroate => ADP + Phosphate + H+ + Dihydrofolate  (cytosol)
   Genes: peg.1191